One subsystem of Path2Models BMID000000142411, a genome-scale metabolic model of Listeria monocytogenes serotype 1/2a (strain 10403S): 1 reaction and 1 gene.
The model assigns no subsystems; reactions are grouped by the KEGG pathway of their KEGG reaction, so a group may be only a fragment of its pathway. Arrows are two-way because the pipeline did not curate directions.

- H2O + dTDP-4-dehydro-6-deoxy-alpha-D-glucose ⇌ dTDP-alpha-D-glucose in the intracellular. dTDPglucose 4,6-hydro-lyase (EC 4.2.1.46), encoded by LMRG_00545. KEGG R06513.

Subsystem: Biosynthesis of vancomycin group antibiotics